KBase model GCF_000723165.1: Cofactor and Prosthetic Group Biosynthesis
Organism: Janthinobacterium agaricidamnosum NBRC 102515 = DSM 9628
4 reactions and 7 genes.
The model file names no subsystems; reactions are grouped by the subsystem or pathway that their identifiers have in BiGG, VMH, KEGG or MetaCyc, so a group may be only a fragment of its pathway.

reaction | equation | compartment | EC | gene rule | PMID
rxn08180_c0: Biotin synthase | S-Adenosyl-L-methionine + S + Dethiobiotin => L-Methionine + H+ + BIOT + 5'-Deoxyadenosine | cytosol | 2.8.1.6 | GJA_RS00045 | -
rxn05293_c0: 2C-methyl-D-erythritol 2,4 cyclodiphosphate dehydratase | NADH + H+ + 2-C-methyl-D-erythritol2-4-cyclodiphosphate => H2O + NAD + 1-Hydroxy-2-methyl-2-butenyl 4-diphosphate | cytosol | - | GJA_RS16055 | -
rxn09310_c0: thiazole phosphate synthesis | ATP + L-Tyrosine + L-Cysteine + 1-deoxy-D-xylulose5-phosphate => H2O + CO2 + PPi + AMP + L-Alanine + 2 H+ + 4-Methyl-5--2-phosphoethyl-thiazole + 4-Hydroxy-benzylalcohol | cytosol | - | GJA_RS23515 and GJA_RS09775 and GJA_RS23100 and GJA_RS02220 and GJA_RS21230 | -
rxn10094_c0: S-adenosylmethione:2-demethylmenaquinone methyltransferase | S-Adenosyl-L-methionine + 2-Demethylmenaquinone 8 => S-Adenosyl-homocysteine + H+ + Menaquinone 8 | cytosol | - | - | -

Genes: GJA_RS00045, GJA_RS16055, GJA_RS23515, GJA_RS09775, GJA_RS23100, GJA_RS02220, GJA_RS21230